1382923.3 (emmamglass/Bacterial_Pathogens_GENRE_Database): genome-scale metabolic model of Helicobacter pylori oki154
File 1382923.3.sbml in the GitHub repository emmamglass/Bacterial_Pathogens_GENRE_Database.

The model has 918 reactions, 990 metabolites and 539 genes. Metabolites by compartment: cytosol 939, extracellular 51.
The model file names no subsystems; reactions are grouped by the subsystem or pathway that their identifiers have in BiGG, VMH, KEGG or MetaCyc, so a group may be only a fragment of its pathway.

Subsystems (reactions, genes):
- Reactions with no subsystem: 129, 90
- Purine metabolism: 62, 57
- Exchange and demand reactions: 52, 0
- Pyrimidine metabolism: 47, 51
- Transport: 47, 0
- Fatty acid biosynthesis: 43, 11
- Aminoacyl-tRNA biosynthesis: 21, 26
- Porphyrin and chlorophyll metabolism: 21, 21
- Arginine and proline metabolism: 20, 15
- Ubiquinone and other terpenoid-quinone biosynthesis: 19, 12
- Cysteine and methionine metabolism: 19, 26
- Lipopolysaccharide biosynthesis: 19, 18
- Folate biosynthesis: 19, 15
- Amino sugar and nucleotide sugar metabolism: 18, 13
- Phenylalanine, tyrosine and tryptophan biosynthesis: 18, 21
- Glycine, serine and threonine metabolism: 17, 18
- Glycolysis / Gluconeogenesis: 16, 20
- Glycerophospholipid metabolism: 16, 10
- Alanine, aspartate and glutamate metabolism: 14, 14
- Pentose phosphate pathway: 14, 14
- Terpenoid backbone biosynthesis: 11, 11
- Pantothenate and CoA biosynthesis: 11, 7
- Nicotinate and nicotinamide metabolism: 10, 11
- Thiamine metabolism: 10, 8
- Lysine biosynthesis: 10, 12
- Glutathione metabolism: 9, 5
- Riboflavin metabolism: 9, 6
- Valine, leucine and isoleucine degradation: 9, 2
- Selenocompound metabolism: 8, 15
- Fructose and mannose metabolism: 8, 8
- Citrate cycle (TCA cycle): 8, 9
- Phenylalanine metabolism: 7, 7
- Peptidoglycan biosynthesis: 7, 12
- Pyruvate metabolism: 7, 6
- Nitrogen metabolism: 7, 9
- Glyoxylate and dicarboxylate metabolism: 6, 11
- Propanoate metabolism: 6, 8
- Biotin metabolism: 6, 5
- Methane metabolism: 5, 5
- Starch and sucrose metabolism: 5, 4
- One carbon pool by folate: 5, 4
- Glycerolipid metabolism: 5, 7
- Vitamin B6 metabolism: 5, 4
- Valine, leucine and isoleucine biosynthesis: 5, 1
- Drug metabolism - other enzymes: 4, 4
- Aminobenzoate degradation: 4, 5
- Nitrotoluene degradation: 4, 8
- Inositol phosphate metabolism: 3, 1
- Sulfur metabolism: 3, 2
- D-Glutamine and D-glutamate metabolism: 3, 3
- Taurine and hypotaurine metabolism: 3, 3
- Drug metabolism - cytochrome P450: 3, 1
- Ether lipid metabolism: 3, 2
- Monoterpenoid biosynthesis: 3, 1
- Histidine metabolism: 3, 0
- Synthesis and degradation of ketone bodies: 2, 3
- Streptomycin biosynthesis: 2, 2
- Tryptophan metabolism: 2, 4
- Cyanoamino acid metabolism: 2, 2
- beta-Alanine metabolism: 2, 3
- molybdenum cofactor biosynthesis: 2, 3
- Chloroalkane and chloroalkene degradation: 2, 2
- Naphthalene degradation: 2, 1
- Fatty Acid Degradation: 2, 2
- Carbon fixation in photosynthetic organisms: 2, 2
- alpha-Linolenic acid metabolism: 2, 1
- D-Alanine metabolism: 2, 2
- Phenylpropanoid biosynthesis: 2, 1
- superpathway of mycolate biosynthesis: 2, 0
- beta-alanine biosynthesis II: 1, 1
- S-methyl-5'-thioadenosine degradation III: 1, 1
- cyanate degradation: 1, 4
- base-degraded thiamine salvage: 1, 1
- Pentose and glucuronate interconversions: 1, 1
- trehalose degradation I (low osmolarity): 1, 1
- Styrene degradation: 1, 2
- Kdo transfer to lipid IVA III (Chlamydia): 1, 3
- Zeatin biosynthesis: 1, 1
- Benzoate degradation: 1, 1
- Xylene degradation: 1, 1
- Metabolism of xenobiotics by cytochrome P450: 1, 1
- Tyrosine metabolism: 1, 1
- Retinol metabolism: 1, 1
- superpathway of seleno-compound metabolism: 1, 1
- Biosynthesis of unsaturated fatty acids: 1, 2
- Galactose metabolism: 1, 1
- Sphingolipid metabolism: 1, 1
- Steroid hormone biosynthesis: 1, 1
- Biosynthesis of ansamycins: 1, 1
- Arachidonic acid metabolism: 1, 1
- Linoleic acid metabolism: 1, 1
- enterobacterial common antigen biosynthesis: 1, 1
- Fatty acid elongation: 1, 1
- superpathway of (Kdo)2-lipid A biosynthesis: 1, 1
- benzoyl-CoA degradation I (aerobic): 1, 1
- Glycosphingolipid biosynthesis - ganglio series: 1, 1
- Limonene and pinene degradation: 1, 1
- archaetidylserine and archaetidylethanolamine biosynthesis: 1, 0
- Steroid biosynthesis: 1, 0
- ethylene biosynthesis III (microbes): 1, 0
- L-lysine biosynthesis I: 1, 0
- superpathway of L-arginine, putrescine, and 4-aminobutanoate degradation: 1, 0
- superpathway of histidine, purine, and pyrimidine biosynthesis: 1, 0
- lovastatin biosynthesis: 1, 0
- nitrogen fixation I (ferredoxin): 1, 0
- hydrogen sulfide biosynthesis II (mammalian): 1, 0
- pyridoxal 5'-phosphate biosynthesis II: 1, 0
- lipoate biosynthesis and incorporation (yeast): 1, 0
- nitrogen fixation II (flavodoxin): 1, 0
- ethylene biosynthesis II (microbes): 1, 0
- glycolate degradation II: 1, 0
- reductive acetyl coenzyme A pathway I (homoacetogenic bacteria): 1, 0
- C4 photosynthetic carbon assimilation cycle, NAD-ME type: 1, 0

Biomass reaction Biomass Reaction: 0.4 Protein biosynthesis + 0.15 RNA transcription + 0.05 DNA replication + 0.05 Lipid + 0.2 Cofactor Pool + 20 H2O + 20 ATP => Biomass + 20 ADP + 20 Phosphate